A KEGG organism pathway
Organism: Rhodopseudomonas boonkerdii (Prokaryotes > Bacteria > Alphaproteobacteria > Rhodopseudomonas) (part 4 of 8)
The steps and any description are KEGG's general ones. This genome's genes are matched to them by orthology.

Reaction sequence 55 (genes listed for only part of it)
Step 2: 1-Deoxy-D-xylulose 5-phosphate <=> 2-C-Methyl-D-erythritol 4-phosphate. 2-C-Methyl-D-erythritol 4-phosphate + NADP+ <=> 1-Deoxy-D-xylulose 5-phosphate + NADPH + H+ (R05688, EC 1.1.1.267). Catalysed by 1-deoxy-D-xylulose-5-phosphate reductoisomerase: E0H22_12860.
Step 3: 2-C-Methyl-D-erythritol 4-phosphate <=> 4-(Cytidine 5'-diphospho)-2-C-methyl-D-erythritol. 2-C-Methyl-D-erythritol 4-phosphate + CTP <=> 4-(Cytidine 5'-diphospho)-2-C-methyl-D-erythritol + Diphosphate (R05633, EC 2.7.7.60). Catalysed by 2-C-methyl-D-erythritol 4-phosphate cytidylyltransferase / 2-C-methyl-D-erythritol 2,4-cyclodiphosphate synthase: E0H22_13780.
Step 4: 4-(Cytidine 5'-diphospho)-2-C-methyl-D-erythritol <=> 2-Phospho-4-(cytidine 5'-diphospho)-2-C-methyl-D-erythritol. 4-(Cytidine 5'-diphospho)-2-C-methyl-D-erythritol + ATP <=> 2-Phospho-4-(cytidine 5'-diphospho)-2-C-methyl-D-erythritol + ADP (R05634, EC 2.7.1.148). Catalysed by 4-diphosphocytidyl-2-C-methyl-D-erythritol kinase: E0H22_20315.
Step 5: 2-Phospho-4-(cytidine 5'-diphospho)-2-C-methyl-D-erythritol <=> 2-C-Methyl-D-erythritol 2,4-cyclodiphosphate. 2-Phospho-4-(cytidine 5'-diphospho)-2-C-methyl-D-erythritol <=> 2-C-Methyl-D-erythritol 2,4-cyclodiphosphate + CMP (R05637, EC 4.6.1.12). Catalysed by 2-C-methyl-D-erythritol 4-phosphate cytidylyltransferase / 2-C-methyl-D-erythritol 2,4-cyclodiphosphate synthase: E0H22_13780.
Step 6: 2-C-Methyl-D-erythritol 2,4-cyclodiphosphate <=> 1-Hydroxy-2-methyl-2-butenyl 4-diphosphate. 2-C-Methyl-D-erythritol 2,4-cyclodiphosphate + 2 Reduced ferredoxin <=> 1-Hydroxy-2-methyl-2-butenyl 4-diphosphate + H2O + 2 Oxidized ferredoxin (R08689, EC 1.17.7.1). Catalysed by (E)-4-hydroxy-3-methylbut-2-enyl-diphosphate synthase: E0H22_22455. Alternatively: 1-Hydroxy-2-methyl-2-butenyl 4-diphosphate + H2O + Oxidized flavodoxin <=> 2-C-Methyl-D-erythritol 2,4-cyclodiphosphate + Reduced flavodoxin (R10859, EC 1.17.7.3). Catalysed by (E)-4-hydroxy-3-methylbut-2-enyl-diphosphate synthase: E0H22_22455.
Step 7: 1-Hydroxy-2-methyl-2-butenyl 4-diphosphate <=> Isopentenyl diphosphate. 1-Hydroxy-2-methyl-2-butenyl 4-diphosphate + 2 Reduced ferredoxin + 2 H+ <=> Isopentenyl diphosphate + 2 Oxidized ferredoxin + H2O (R05884, EC 1.17.7.4). Catalysed by 4-hydroxy-3-methylbut-2-en-1-yl diphosphate reductase: E0H22_05195, E0H22_09855.
Step 8: Isopentenyl diphosphate <=> Dimethylallyl diphosphate. Reaction R01123. No gene is listed for this step.

Reaction sequence 56 (genes listed for only part of it)
Step 1: Malonyl-[acyl-carrier protein] <=> Malonyl-[acp] methyl ester. Reaction R09543. No gene is listed for this step.
Step 2: Malonyl-[acp] methyl ester <=> 3-Ketoglutaryl-[acp] methyl ester. Malonyl-[acp] methyl ester + Malonyl-[acyl-carrier protein] <=> 3-Ketoglutaryl-[acp] methyl ester + CO2 + Acyl-carrier protein (R10115, EC 2.3.1.179, 2.3.1.41). Catalysed by 3-oxoacyl-[acyl-carrier-protein] synthase I: E0H22_00475; 3-oxoacyl-[acyl-carrier-protein] synthase II: E0H22_11235, E0H22_11240, fabF.
Step 3: 3-Ketoglutaryl-[acp] methyl ester <=> 3-Hydroxyglutaryl-[acp] methyl ester. 3-Ketoglutaryl-[acp] methyl ester + NADPH + H+ <=> 3-Hydroxyglutaryl-[acp] methyl ester + NADP+ (R10116, EC 1.1.1.100). Catalysed by 3-oxoacyl-[acyl-carrier protein] reductase: E0H22_00310, E0H22_00880, E0H22_04395, E0H22_04420, E0H22_04775, E0H22_04885, E0H22_05690, fabG, E0H22_13840, E0H22_17720, E0H22_22755, E0H22_23560.
Step 4: 3-Hydroxyglutaryl-[acp] methyl ester <=> Enoylglutaryl-[acp] methyl ester. 3-Hydroxyglutaryl-[acp] methyl ester <=> Enoylglutaryl-[acp] methyl ester + H2O (R10117, EC 4.2.1.59). Catalysed by 3-hydroxyacyl-[acyl-carrier-protein] dehydratase: fabZ.
Step 5: Enoylglutaryl-[acp] methyl ester <=> Glutaryl-[acp] methyl ester. Enoylglutaryl-[acp] methyl ester + NADPH + H+ <=> Glutaryl-[acp] methyl ester + NADP+ (R10118, EC 1.3.1.10). Catalysed by enoyl-[acyl-carrier protein] reductase I: fabI.
Step 6: Glutaryl-[acp] methyl ester <=> 3-Ketopimeloyl-[acp] methyl ester. Glutaryl-[acp] methyl ester + Malonyl-[acyl-carrier protein] <=> 3-Ketopimeloyl-[acp] methyl ester + CO2 + Acyl-carrier protein (R10119, EC 2.3.1.179, 2.3.1.41). Catalysed by 3-oxoacyl-[acyl-carrier-protein] synthase I: E0H22_00475; 3-oxoacyl-[acyl-carrier-protein] synthase II: E0H22_11235, E0H22_11240, fabF.
Step 7: 3-Ketopimeloyl-[acp] methyl ester <=> 3-Hydroxypimeloyl-[acp] methyl ester. 3-Ketopimeloyl-[acp] methyl ester + NADPH + H+ <=> 3-Hydroxypimeloyl-[acp] methyl ester + NADP+ (R10120, EC 1.1.1.100). Catalysed by 3-oxoacyl-[acyl-carrier protein] reductase: E0H22_00310, E0H22_00880, E0H22_04395, E0H22_04420, E0H22_04775, E0H22_04885, E0H22_05690, fabG, E0H22_13840, E0H22_17720, E0H22_22755, E0H22_23560.
Step 8: 3-Hydroxypimeloyl-[acp] methyl ester <=> Enoylpimeloyl-[acp] methyl ester. 3-Hydroxypimeloyl-[acp] methyl ester <=> Enoylpimeloyl-[acp] methyl ester + H2O (R10121, EC 4.2.1.59). Catalysed by 3-hydroxyacyl-[acyl-carrier-protein] dehydratase: fabZ.
Step 9: Enoylpimeloyl-[acp] methyl ester <=> Pimeloyl-[acyl-carrier protein] methyl ester. Enoylpimeloyl-[acp] methyl ester + NADPH + H+ <=> Pimeloyl-[acyl-carrier protein] methyl ester + NADP+ (R10122, EC 1.3.1.10). Catalysed by enoyl-[acyl-carrier protein] reductase I: fabI.
Step 10: Pimeloyl-[acyl-carrier protein] methyl ester <=> Pimeloyl-[acyl-carrier protein]. Reaction R09725. No gene is listed for this step.

Reaction sequence 57 (genes listed for only part of it)
Step 1: Glycine <=> L-Serine. 5,10-Methylenetetrahydrofolate + Glycine + H2O <=> Tetrahydrofolate + L-Serine (R00945, EC 2.1.2.1). Catalysed by glycine hydroxymethyltransferase: E0H22_12410.
Step 2: L-Serine <=> Hydroxypyruvate. L-Serine + Glyoxylate <=> Hydroxypyruvate + Glycine (R00588, EC 2.6.1.45). Catalysed by alanine-glyoxylate transaminase / serine-glyoxylate transaminase / serine-pyruvate transaminase: E0H22_00275, E0H22_09130.
Step 3: Hydroxypyruvate <=> D-Glycerate. D-Glycerate + NAD+ <=> Hydroxypyruvate + NADH + H+ (R01388, EC 1.1.1.26, 1.1.1.81). Catalysed by glyoxylate reductase: E0H22_00450; glyoxylate/hydroxypyruvate reductase: E0H22_10160, E0H22_19985.
Step 4: D-Glycerate <=> 2-Phospho-D-glycerate. D-Glycerate + ATP <=> 2-Phospho-D-glycerate + ADP (R08572, EC 2.7.1.165). Catalysed by glycerate 2-kinase: E0H22_20625.
Step 5: 2-Phospho-D-glycerate <=> Phosphoenolpyruvate. Reaction R00658 (E0H22_13055), as in step 2 of reaction sequence 12.
Step 6: Phosphoenolpyruvate <=> Oxaloacetate. Orthophosphate + Oxaloacetate <=> H2O + Phosphoenolpyruvate + CO2 (R00345, EC 4.1.1.31). Catalysed by phosphoenolpyruvate carboxylase: E0H22_18140.
Step 7: Oxaloacetate <=> (S)-Malate. Reaction R00342 (mdh), as in step 10 of reaction sequence 5.
Step 8: (S)-Malate <=> L-Malyl-CoA. Reaction R01256. No gene is listed for this step.
Step 9: L-Malyl-CoA <=> Glyoxylate. Reaction R00473. No gene is listed for this step.
Step 10: Glyoxylate <=> Glycine. Reaction R00588 (E0H22_00275, E0H22_09130), as in step 2 of reaction sequence 57.

Reaction sequence 58 (genes listed for only part of it)
Step 1: Acetyl-CoA <=> Acetoacetyl-CoA. Reaction R00238 (E0H22_03030, E0H22_11375, E0H22_16010, E0H22_16140, E0H22_20225, E0H22_20560, E0H22_20805, E0H22_22250, E0H22_22365, E0H22_23775), as in step 28 of reaction sequence 2.
Step 2: Acetoacetyl-CoA <=> (R)-3-Hydroxybutanoyl-CoA. (R)-3-Hydroxybutanoyl-CoA + NADP+ <=> Acetoacetyl-CoA + NADPH + H+ (R01977, EC 1.1.1.36). Catalysed by acetoacetyl-CoA reductase: phbB (E0H22_22360).
Step 3: (R)-3-Hydroxybutanoyl-CoA <=> Crotonoyl-CoA. (R)-3-Hydroxybutanoyl-CoA <=> Crotonoyl-CoA + H2O (R03027, EC 4.2.1.55). Catalysed by 3-hydroxybutyryl-CoA dehydratase: E0H22_21870.
Step 4: Crotonoyl-CoA <=> (2S)-Ethylmalonyl-CoA. Reaction R09291. No gene is listed for this step.
Step 5: (2S)-Ethylmalonyl-CoA <=> (2R)-Ethylmalonyl-CoA (R09979, EC 5.1.99.1). Catalysed by methylmalonyl-CoA/ethylmalonyl-CoA epimerase: mce.
Step 6: (2R)-Ethylmalonyl-CoA <=> (2S)-Methylsuccinyl-CoA. Reaction R09292. No gene is listed for this step.
Step 7: (2S)-Methylsuccinyl-CoA <=> 2-Methylfumaryl-CoA. Reaction R09293. No gene is listed for this step.
Step 8: 2-Methylfumaryl-CoA <=> L-erythro-3-Methylmalyl-CoA. Reaction R05076. No gene is listed for this step.
Step 9: L-erythro-3-Methylmalyl-CoA <=> Propanoyl-CoA + Glyoxylate. Reaction R00934. No gene is listed for this step.
Step 10: Glyoxylate <=> L-Malyl-CoA. Reaction R00473. No gene is listed for this step.
Step 11: L-Malyl-CoA <=> (S)-Malate. Reaction R10612. No gene is listed for this step.
Step 12: From the product of step 9: Propanoyl-CoA <=> (S)-Methylmalonyl-CoA. Reaction R01859 (E0H22_11455, E0H22_16555, E0H22_25270), as in step 1 of reaction sequence 38.
Step 13: (S)-Methylmalonyl-CoA <=> (R)-Methylmalonyl-CoA. Reaction R02765 (mce), as in step 2 of reaction sequence 38.
Step 14: (R)-Methylmalonyl-CoA <=> Succinyl-CoA. Reaction R00833 (E0H22_17895, E0H22_17910), as in step 3 of reaction sequence 38.

Reaction sequence 59
Step 1: L-Glutamine <=> Carbamoyl phosphate. 2 ATP + L-Glutamine + HCO3- + H2O <=> 2 ADP + Orthophosphate + L-Glutamate + Carbamoyl phosphate (R00575, EC 6.3.5.5). Catalysed by carbamoyl-phosphate synthase large subunit: carB (E0H22_21535); carbamoyl-phosphate synthase small subunit: carA (E0H22_21515).
Step 2: Carbamoyl phosphate <=> N-Carbamoyl-L-aspartate. Carbamoyl phosphate + L-Aspartate <=> Orthophosphate + N-Carbamoyl-L-aspartate (R01397, EC 2.1.3.2). Catalysed by aspartate carbamoyltransferase catalytic subunit: E0H22_16295.
Step 3: N-Carbamoyl-L-aspartate <=> (S)-Dihydroorotate. (S)-Dihydroorotate + H2O <=> N-Carbamoyl-L-aspartate (R01993, EC 3.5.2.3). Catalysed by dihydroorotase: E0H22_05930, E0H22_13990, E0H22_16300.
Step 4: (S)-Dihydroorotate <=> Orotate. (S)-Dihydroorotate + Quinone <=> Orotate + Hydroquinone (R01868, EC 1.3.5.2). Catalysed by dihydroorotate dehydrogenase: E0H22_03120.
Step 5: Orotate + 5-Phospho-alpha-D-ribose 1-diphosphate <=> Orotidine 5'-phosphate. Orotidine 5'-phosphate + Diphosphate <=> Orotate + 5-Phospho-alpha-D-ribose 1-diphosphate (R01870, EC 2.4.2.10). Catalysed by orotate phosphoribosyltransferase: E0H22_23065.
Step 6: Orotidine 5'-phosphate <=> UMP. Orotidine 5'-phosphate <=> UMP + CO2 (R00965, EC 4.1.1.23). Catalysed by orotidine-5'-phosphate decarboxylase: E0H22_01615.

Reaction sequence 60 (genes listed for only part of it)
Step 1: L-Glutamyl-tRNA(Glu) <=> (S)-4-Amino-5-oxopentanoate. Reaction R04109. No gene is listed for this step.
Step 2: (S)-4-Amino-5-oxopentanoate <=> 5-Aminolevulinate. Reaction R02272. No gene is listed for this step.
Step 3: 5-Aminolevulinate <=> Porphobilinogen. Reaction R00036 (hemB), as in step 4 of reaction sequence 54.
Step 4: Porphobilinogen <=> Hydroxymethylbilane. Reaction R00084 (hemC), as in step 5 of reaction sequence 54.
Step 5: Hydroxymethylbilane <=> Uroporphyrinogen III. Reaction R03165 (E0H22_01050, E0H22_09375), as in step 6 of reaction sequence 54.
Step 6: Uroporphyrinogen III <=> Precorrin 2. 2 S-Adenosyl-L-methionine + Uroporphyrinogen III <=> 2 S-Adenosyl-L-homocysteine + Precorrin 2 (R03194, EC 2.1.1.107). Catalysed by uroporphyrin-III C-methyltransferase / precorrin-2 dehydrogenase / sirohydrochlorin ferrochelatase: cobA (E0H22_21175).
Step 7: Precorrin 2 <=> Sirohydrochlorin. Precorrin 2 + NAD+ <=> Sirohydrochlorin + NADH + H+ (R03947, EC 1.3.1.76). Catalysed by uroporphyrin-III C-methyltransferase / precorrin-2 dehydrogenase / sirohydrochlorin ferrochelatase: cobA.
Step 8: Sirohydrochlorin <=> Siroheme. Siroheme + 2 H+ <=> Fe2+ + Sirohydrochlorin (R02864, EC 4.99.1.4). Catalysed by uroporphyrin-III C-methyltransferase / precorrin-2 dehydrogenase / sirohydrochlorin ferrochelatase: cobA.

Reaction sequence 61 (genes listed for only part of it)
Step 1: Sulfur-carrier protein <=> Adenylyl-[sulfur-carrier protein]. Reaction R07459. No gene is listed for this step.
Step 2: Adenylyl-[sulfur-carrier protein] <=> Thiocarboxy-[sulfur-carrier protein]. Reaction R07461. No gene is listed for this step.
Step 3: New starting compound: Glycine <=> Iminoglycine. Glycine + Oxygen <=> Iminoglycine + Hydrogen peroxide (R07463, EC 1.4.3.19). Catalysed by glycine oxidase: E0H22_08560.
Step 4: 1-Deoxy-D-xylulose 5-phosphate + Iminoglycine + Thiocarboxy-[sulfur-carrier protein] <=> 2-[(2R,5Z)-2-Carboxy-4-methylthiazol-5(2H)-ylidene]ethyl phosphate. 1-Deoxy-D-xylulose 5-phosphate + Iminoglycine + Thiocarboxy-[sulfur-carrier protein] <=> 2-[(2R,5Z)-2-Carboxy-4-methylthiazol-5(2H)-ylidene]ethyl phosphate + Sulfur-carrier protein + 2 H2O (R10247, EC 2.8.1.10). Catalysed by thiazole synthase: E0H22_08550.
Step 5: 2-[(2R,5Z)-2-Carboxy-4-methylthiazol-5(2H)-ylidene]ethyl phosphate <=> 2-(2-Carboxy-4-methylthiazol-5-yl)ethyl phosphate. Reaction R09977. No gene is listed for this step.
Step 6: New starting compound: Aminoimidazole ribotide <=> 4-Amino-2-methyl-5-(phosphooxymethyl)pyrimidine. Aminoimidazole ribotide + S-Adenosyl-L-methionine <=> 4-Amino-2-methyl-5-(phosphooxymethyl)pyrimidine + 5'-Deoxyadenosine + L-Methionine + Formate + CO (R03472, EC 4.1.99.17). Catalysed by phosphomethylpyrimidine synthase: thiC (E0H22_08540).
Step 7: 4-Amino-2-methyl-5-(phosphooxymethyl)pyrimidine <=> 4-Amino-5-hydroxymethyl-2-methylpyrimidine diphosphate. ATP + 4-Amino-2-methyl-5-(phosphooxymethyl)pyrimidine <=> ADP + 4-Amino-5-hydroxymethyl-2-methylpyrimidine diphosphate (R04509, EC 2.7.4.7). Catalysed by hydroxymethylpyrimidine/phosphomethylpyrimidine kinase: thiD (E0H22_18625).
Step 8: 4-Amino-5-hydroxymethyl-2-methylpyrimidine diphosphate + 2-(2-Carboxy-4-methylthiazol-5-yl)ethyl phosphate <=> Thiamin monophosphate. 4-Amino-5-hydroxymethyl-2-methylpyrimidine diphosphate + 2-(2-Carboxy-4-methylthiazol-5-yl)ethyl phosphate <=> Thiamin monophosphate + Diphosphate + CO2 (R10712, EC 2.5.1.3). Catalysed by thiamine-phosphate pyrophosphorylase: E0H22_08545, E0H22_21000.
Step 9: Thiamin monophosphate <=> Thiamin diphosphate. ATP + Thiamin monophosphate <=> ADP + Thiamin diphosphate (R00617, EC 2.7.4.16). Catalysed by thiamine-monophosphate kinase: thiL (E0H22_12440).

Reaction sequence 62 (genes listed for only part of it)
Step 1: L-Leucine <=> 4-Methyl-2-oxopentanoate. L-Leucine + 2-Oxoglutarate <=> 4-Methyl-2-oxopentanoate + L-Glutamate (R01090, EC 2.6.1.42). Catalysed by branched-chain amino acid aminotransferase: E0H22_06765, E0H22_06895.
Step 2: 4-Methyl-2-oxopentanoate + Enzyme N6-(lipoyl)lysine => [Dihydrolipoyllysine-residue (2-methylpropanoyl)transferase] S-(3-methylbutanoyl)dihydrolipoyllysine. Reaction R07601 then R07602. No gene is listed for this step.
Step 3: [Dihydrolipoyllysine-residue (2-methylpropanoyl)transferase] S-(3-methylbutanoyl)dihydrolipoyllysine <=> 3-Methylbutanoyl-CoA + Enzyme N6-(dihydrolipoyl)lysine. Reaction R04097. No gene is listed for this step.
Step 4: Enzyme N6-(dihydrolipoyl)lysine <=> Enzyme N6-(lipoyl)lysine. Reaction R07618 (E0H22_00920, lpdA), as in step 6 of reaction sequence 5.
Step 5: From the product of step 3: 3-Methylbutanoyl-CoA <=> 3-Methylcrotonyl-CoA. 3-Methylbutanoyl-CoA + FAD <=> 3-Methylcrotonyl-CoA + FADH2 (R04095, EC 1.3.8.4, 1.3.8.7). Catalysed by acyl-CoA dehydrogenase: E0H22_04880, E0H22_07415, E0H22_08245, E0H22_11390, E0H22_13535, E0H22_16935, E0H22_20185, E0H22_23515, E0H22_25095, E0H22_25280; isovaleryl-CoA dehydrogenase: E0H22_07430.
Step 6: 3-Methylcrotonyl-CoA <=> 3-Methylglutaconyl-CoA. ATP + 3-Methylcrotonyl-CoA + HCO3- <=> ADP + Orthophosphate + 3-Methylglutaconyl-CoA (R04138, EC 6.4.1.4). Catalysed by 3-methylcrotonyl-CoA carboxylase alpha subunit: E0H22_13480; 3-methylcrotonyl-CoA carboxylase beta subunit: E0H22_13475, E0H22_25275.
Step 7: 3-Methylglutaconyl-CoA <=> (S)-3-Hydroxy-3-methylglutaryl-CoA. Reaction R02085. No gene is listed for this step.
Step 8: (S)-3-Hydroxy-3-methylglutaryl-CoA <=> Acetoacetate. (S)-3-Hydroxy-3-methylglutaryl-CoA <=> Acetyl-CoA + Acetoacetate (R01360, EC 4.1.3.4). Catalysed by hydroxymethylglutaryl-CoA lyase: E0H22_13485.

Reaction sequence 63
Step 1: L-Tyrosine <=> 3-(4-Hydroxyphenyl)pyruvate. L-Tyrosine + 2-Oxoglutarate <=> 3-(4-Hydroxyphenyl)pyruvate + L-Glutamate (R00734, EC 2.6.1.1, 2.6.1.9). Catalysed by aspartate aminotransferase: E0H22_07010, E0H22_23445; histidinol-phosphate aminotransferase: E0H22_23655.
Step 2: 3-(4-Hydroxyphenyl)pyruvate <=> Homogentisate. 3-(4-Hydroxyphenyl)pyruvate + Oxygen <=> Homogentisate + CO2 (R02521, EC 1.13.11.27). Catalysed by 4-hydroxyphenylpyruvate dioxygenase: hppD (E0H22_00215).
Step 3: Homogentisate <=> 4-Maleylacetoacetate. Homogentisate + Oxygen <=> 4-Maleylacetoacetate (R02519, EC 1.13.11.5). Catalysed by homogentisate 1,2-dioxygenase: E0H22_04480.
Step 4: 4-Maleylacetoacetate <=> 4-Fumarylacetoacetate (R03181, EC 5.2.1.2). Catalysed by maleylacetoacetate isomerase: E0H22_04805.
Step 5: 4-Fumarylacetoacetate <=> Acetoacetate + Fumarate. Acetoacetate + Fumarate <=> 4-Fumarylacetoacetate + H2O (R01364, EC 3.7.1.2). Catalysed by fumarylacetoacetase: fahA (E0H22_04475).

Reaction sequence 64 (genes listed for only part of it)
Step 1: Chorismate <=> 4-Hydroxybenzoate. Reaction R01302. No gene is listed for this step.
Step 2: 4-Hydroxybenzoate + all-trans-Polyprenyl diphosphate <=> 4-Hydroxy-3-polyprenylbenzoate. all-trans-Polyprenyl diphosphate + 4-Hydroxybenzoate <=> 4-Hydroxy-3-polyprenylbenzoate + Diphosphate (R05000, EC 2.5.1.39). Catalysed by 4-hydroxybenzoate polyprenyltransferase: E0H22_06505.
Step 3: 4-Hydroxy-3-polyprenylbenzoate <=> 2-Polyprenylphenol. Reaction R04985. No gene is listed for this step.
Step 4: 2-Polyprenylphenol <=> 2-Polyprenyl-6-hydroxyphenol. Reaction R08768. No gene is listed for this step.
Step 5: 2-Polyprenyl-6-hydroxyphenol <=> 2-Polyprenyl-6-methoxyphenol. 2-Polyprenyl-6-hydroxyphenol + S-Adenosyl-L-methionine <=> 2-Polyprenyl-6-methoxyphenol + S-Adenosyl-L-homocysteine (R08769, EC 2.1.1.222). Catalysed by 2-polyprenyl-6-hydroxyphenyl methylase / 3-demethylubiquinone-9 3-methyltransferase: ubiG (E0H22_05000).
Step 6: 2-Polyprenyl-6-methoxyphenol <=> 2-Methoxy-6-all-trans-polyprenyl-1,4-benzoquinol. 2-Polyprenyl-6-methoxyphenol + Oxygen <=> 2-Methoxy-6-all-trans-polyprenyl-1,4-benzoquinol + H2O (R12658, EC 1.14.13.-). Catalysed by 2-octaprenyl-6-methoxyphenol hydroxylase: E0H22_01200, E0H22_14250.
Step 7: 2-Methoxy-6-all-trans-polyprenyl-1,4-benzoquinol <=> 5-Methoxy-2-methyl-3-(all-trans-polyprenyl)benzene-1,4-diol. S-Adenosyl-L-methionine + 2-Methoxy-6-all-trans-polyprenyl-1,4-benzoquinol <=> S-Adenosyl-L-homocysteine + 5-Methoxy-2-methyl-3-(all-trans-polyprenyl)benzene-1,4-diol (R09737, EC 2.1.1.201). Catalysed by demethylmenaquinone methyltransferase / 2-methoxy-6-polyprenyl-1,4-benzoquinol methylase: ubiE (E0H22_01915).
Step 8: 5-Methoxy-2-methyl-3-(all-trans-polyprenyl)benzene-1,4-diol <=> 3-Demethylubiquinol. Reaction R12067. No gene is listed for this step.
Step 9: 3-Demethylubiquinol <=> Ubiquinol. S-Adenosyl-L-methionine + 3-Demethylubiquinol <=> S-Adenosyl-L-homocysteine + Ubiquinol (R12657, EC 2.1.1.64). Catalysed by 2-polyprenyl-6-hydroxyphenyl methylase / 3-demethylubiquinone-9 3-methyltransferase: ubiG.

Reaction sequence 65 (genes listed for only part of it)
Step 1: D-Erythrose 4-phosphate <=> 4-Phospho-D-erythronate. Reaction R01825. No gene is listed for this step.
Step 2: 4-Phospho-D-erythronate <=> 2-Oxo-3-hydroxy-4-phosphobutanoate. Reaction R04210. No gene is listed for this step.
Step 3: 2-Oxo-3-hydroxy-4-phosphobutanoate <=> O-Phospho-4-hydroxy-L-threonine. O-Phospho-4-hydroxy-L-threonine + 2-Oxoglutarate <=> 2-Oxo-3-hydroxy-4-phosphobutanoate + L-Glutamate (R05085, EC 2.6.1.52). Catalysed by phosphoserine aminotransferase: E0H22_07090.
Step 4: O-Phospho-4-hydroxy-L-threonine <=> 2-Amino-3-oxo-4-phosphonooxybutyrate. O-Phospho-4-hydroxy-L-threonine + NAD+ <=> 2-Amino-3-oxo-4-phosphonooxybutyrate + NADH + H+ (R05681, EC 1.1.1.262). Catalysed by 4-hydroxythreonine-4-phosphate dehydrogenase: pdxA (E0H22_12220).
Step 5: 2-Amino-3-oxo-4-phosphonooxybutyrate <=> 3-Amino-2-oxopropyl phosphate. 2-Amino-3-oxo-4-phosphonooxybutyrate <=> 3-Amino-2-oxopropyl phosphate + CO2 (R07406, EC 1.1.1.262). Catalysed by 4-hydroxythreonine-4-phosphate dehydrogenase: pdxA.
Step 6: 3-Amino-2-oxopropyl phosphate <=> Pyridoxine phosphate. 3-Amino-2-oxopropyl phosphate + 1-Deoxy-D-xylulose 5-phosphate <=> Pyridoxine phosphate + Orthophosphate + 2 H2O (R05838, EC 2.6.99.2). Catalysed by pyridoxine 5-phosphate synthase: E0H22_11555.
Step 7: Pyridoxine phosphate <=> Pyridoxal phosphate. Pyridoxine phosphate + Oxygen <=> Hydrogen peroxide + Pyridoxal phosphate (R00278, EC 1.4.3.5). Catalysed by pyridoxamine 5'-phosphate oxidase: pdxH (E0H22_20870).

Reaction sequence 66 (genes listed for only part of it)
Step 1: trans-Cinnamate <=> cis-3-(3-Carboxyethenyl)-3,5-cyclohexadiene-1,2-diol. trans-Cinnamate + Oxygen + NADH + H+ <=> cis-3-(3-Carboxyethenyl)-3,5-cyclohexadiene-1,2-diol + NAD+ (R06783, EC 1.14.12.19). Catalysed by 3-phenylpropionate/trans-cinnamate dioxygenase ferredoxin reductase component: E0H22_20125; 3-phenylpropionate/trans-cinnamate dioxygenase ferredoxin component: E0H22_14035.
Step 2: cis-3-(3-Carboxyethenyl)-3,5-cyclohexadiene-1,2-diol <=> trans-2,3-Dihydroxycinnamate. Reaction R06785. No gene is listed for this step.
Step 3: From the substrate of step 1: trans-Cinnamate <=> trans-3-Hydroxycinnamate. Reaction R06781. No gene is listed for this step.
Step 4: trans-3-Hydroxycinnamate <=> trans-2,3-Dihydroxycinnamate. trans-3-Hydroxycinnamate + Oxygen + NADH + H+ <=> trans-2,3-Dihydroxycinnamate + H2O + NAD+ (R06787, EC 1.14.13.127). Catalysed by 3-(3-hydroxy-phenyl)propionate hydroxylase: E0H22_04495.
Step 5: trans-2,3-Dihydroxycinnamate <=> 2-Hydroxy-6-ketononatrienedioate. trans-2,3-Dihydroxycinnamate + Oxygen <=> 2-Hydroxy-6-ketononatrienedioate (R06788, EC 1.13.11.16). Catalysed by 2,3-dihydroxyphenylpropionate 1,2-dioxygenase: E0H22_14535.
Step 6: 2-Hydroxy-6-ketononatrienedioate <=> 2-Hydroxy-2,4-pentadienoate. 2-Hydroxy-6-ketononatrienedioate + H2O <=> 2-Hydroxy-2,4-pentadienoate + Fumarate (R06789, EC 3.7.1.14). Catalysed by 2-hydroxy-6-oxonona-2,4-dienedioate hydrolase: E0H22_14525.
Step 7: 2-Hydroxy-2,4-pentadienoate <=> 4-Hydroxy-2-oxopentanoate. 2-Hydroxy-2,4-pentadienoate + H2O <=> 4-Hydroxy-2-oxopentanoate (R02601, EC 4.2.1.80). Catalysed by 2-keto-4-pentenoate hydratase: E0H22_14520.
Step 8: 4-Hydroxy-2-oxopentanoate <=> Acetaldehyde. Reaction R00750. No gene is listed for this step.
Step 9: Acetaldehyde <=> Acetyl-CoA. Reaction R00228. No gene is listed for this step.

Reaction sequence 67 (genes listed for only part of it)
Step 1: Xanthine <=> Urate. Reaction R02103 (E0H22_10860, E0H22_17115, E0H22_10785, E0H22_10855, E0H22_17120, E0H22_10790, E0H22_10850, E0H22_17125), as in step 7 of reaction sequence 22.
Step 2: Urate <=> 5-Hydroxyisourate. Urate + Oxygen + H2O <=> 5-Hydroxyisourate + Hydrogen peroxide (R02106, EC 1.7.3.3). Catalysed by urate oxidase: pucL (E0H22_18805). Alternatively: Urate + NADH + H+ + Oxygen <=> 5-Hydroxyisourate + NAD+ + H2O (R09514, EC 1.14.13.113). Catalysed by FAD-dependent urate hydroxylase: E0H22_22790.
Step 3: 5-Hydroxyisourate <=> 5-Hydroxy-2-oxo-4-ureido-2,5-dihydro-1H-imidazole-5-carboxylate. Reaction R06601. No gene is listed for this step.
Step 4: 5-Hydroxy-2-oxo-4-ureido-2,5-dihydro-1H-imidazole-5-carboxylate <=> (S)-Allantoin. 5-Hydroxy-2-oxo-4-ureido-2,5-dihydro-1H-imidazole-5-carboxylate <=> (S)-Allantoin + CO2 (R06604, EC 4.1.1.97). Catalysed by 2-oxo-4-hydroxy-4-carboxy-5-ureidoimidazoline decarboxylase: uraD (E0H22_18815).
Step 5: (S)-Allantoin <=> Allantoate. (S)-Allantoin + H2O <=> Allantoate (R02425, EC 3.5.2.5). Catalysed by allantoinase: E0H22_17985, puuE (E0H22_18820), E0H22_19175.
Step 6: Allantoate <=> Urea. Reaction R02422. No gene is listed for this step.

Reaction sequence 68 (genes listed for only part of it)
Step 1: D-Glucose 1-phosphate <=> ADP-glucose. Reaction R00948. No gene is listed for this step.
Step 2: ADP-glucose <=> Amylose. ADP-glucose + Amylose <=> ADP + Amylose (R02421, EC 2.4.1.21). Catalysed by starch synthase: glgA (E0H22_07280).
Step 3: Amylose <=> Starch (R02110, EC 2.4.1.18). Catalysed by 1,4-alpha-glucan branching enzyme: glgB (E0H22_08085).
Step 4: Starch <=> Maltodextrin. Starch + n H2O <=> (n+1) Maltodextrin (R11261, EC 3.2.1.68). Catalysed by isoamylase: glgX (E0H22_08080), glgX (E0H22_19755).
Step 5: Maltodextrin <=> 1-alpha-D-[(1->4)-alpha-D-Glucosyl](n-1)-alpha-D-glucopyranoside (R01824, EC 5.4.99.15). Catalysed by (1->4)-alpha-D-glucan 1-alpha-D-glucosylmutase: treY (E0H22_08070).
Step 6: 1-alpha-D-[(1->4)-alpha-D-Glucosyl](n-1)-alpha-D-glucopyranoside <=> alpha,alpha-Trehalose. 1-alpha-D-[(1->4)-alpha-D-Glucosyl](n-1)-alpha-D-glucopyranoside + H2O <=> alpha,alpha-Trehalose + Maltodextrin (R11256, EC 3.2.1.141). Catalysed by maltooligosyltrehalose trehalohydrolase: treZ (E0H22_08075).

Reaction sequence 69 (genes listed for only part of it)
Step 1: Oxaloacetate + Propanoyl-CoA <=> 2-Methylcitrate. Reaction R00931. No gene is listed for this step.
Step 2: 2-Methylcitrate <=> 2-Methyl-trans-aconitate. Reaction R11263. No gene is listed for this step.
Step 3: 2-Methyl-trans-aconitate <=> (Z)-But-2-ene-1,2,3-tricarboxylate. Reaction R11264. No gene is listed for this step.
Step 4: (Z)-But-2-ene-1,2,3-tricarboxylate <=> (2S,3R)-3-Hydroxybutane-1,2,3-tricarboxylate. (2S,3R)-3-Hydroxybutane-1,2,3-tricarboxylate <=> (Z)-But-2-ene-1,2,3-tricarboxylate + H2O (R04425, EC 4.2.1.99). Catalysed by aconitate hydratase A / 2-methylisocitrate dehydratase: acnA.
Step 5: (2S,3R)-3-Hydroxybutane-1,2,3-tricarboxylate <=> Succinate. (2S,3R)-3-Hydroxybutane-1,2,3-tricarboxylate <=> Pyruvate + Succinate (R00409, EC 4.1.3.30). Catalysed by isocitrate/methylisocitrate lyase: E0H22_22630.
Step 6: Succinate <=> Fumarate. Reaction R02164 (E0H22_00585, E0H22_00580, sdhC, sdhD), as in step 8 of reaction sequence 5.
Step 7: Fumarate <=> (S)-Malate. Reaction R01082 (E0H22_18305, fumC, E0H22_13275), as in step 9 of reaction sequence 5.
Step 8: (S)-Malate <=> Oxaloacetate. Reaction R00342 (mdh), as in step 10 of reaction sequence 5.

Reaction sequence 70 (genes listed for only part of it)
Step 1: Uracil <=> 5,6-Dihydrouracil. Reaction R00978 or R00977. No gene is listed for this step.
Step 2: 5,6-Dihydrouracil <=> 3-Ureidopropionate. 5,6-Dihydrouracil + H2O <=> 3-Ureidopropionate (R02269, EC 3.5.2.2). Catalysed by dihydropyrimidinase: hydA (E0H22_07850), hydA (E0H22_22810), hydA (E0H22_24365).
Step 3: 3-Ureidopropionate <=> beta-Alanine. 3-Ureidopropionate + H2O <=> beta-Alanine + CO2 + Ammonia (R00905, EC 3.5.1.6). Catalysed by beta-ureidopropionase / N-carbamoyl-L-amino-acid hydrolase: E0H22_18920, E0H22_20295.
Step 4: New starting compound: Thymine <=> (R)-5,6-Dihydrothymine. Reaction R01415 or R11026. No gene is listed for this step.
Step 5: (R)-5,6-Dihydrothymine <=> (R)-3-Ureidoisobutyrate. (R)-5,6-Dihydrothymine + H2O <=> (R)-3-Ureidoisobutyrate (R03055, EC 3.5.2.2). Catalysed by dihydropyrimidinase: hydA.
Step 6: (R)-3-Ureidoisobutyrate <=> (R)-3-Amino-2-methylpropanoate. (R)-3-Ureidoisobutyrate + H2O <=> (R)-3-Amino-2-methylpropanoate + CO2 + Ammonia (R04666, EC 3.5.1.6). Catalysed by beta-ureidopropionase / N-carbamoyl-L-amino-acid hydrolase: E0H22_18920, E0H22_20295.

Reaction sequence 71 (genes listed for only part of it)
Step 1: Sedoheptulose 7-phosphate <=> D-glycero-beta-D-manno-Heptose 7-phosphate. Reaction R05645. No gene is listed for this step.
Step 2: D-glycero-beta-D-manno-Heptose 7-phosphate <=> D-glycero-beta-D-manno-Heptose 1,7-bisphosphate. ATP + D-glycero-beta-D-manno-Heptose 7-phosphate <=> ADP + D-glycero-beta-D-manno-Heptose 1,7-bisphosphate (R05646, EC 2.7.1.167). Catalysed by D-beta-D-heptose 7-phosphate kinase / D-beta-D-heptose 1-phosphate adenosyltransferase: rfaE1 (E0H22_09500).
Step 3: D-glycero-beta-D-manno-Heptose 1,7-bisphosphate <=> D-glycero-beta-D-manno-Heptose 1-phosphate. D-glycero-beta-D-manno-Heptose 1,7-bisphosphate + H2O <=> D-glycero-beta-D-manno-Heptose 1-phosphate + Orthophosphate (R05647, EC 3.1.3.82). Catalysed by D-glycero-D-manno-heptose 1,7-bisphosphate phosphatase: E0H22_09485.
Step 4: D-glycero-beta-D-manno-Heptose 1-phosphate <=> ADP-D-glycero-beta-D-manno-heptose. ATP + D-glycero-beta-D-manno-Heptose 1-phosphate <=> Diphosphate + ADP-D-glycero-beta-D-manno-heptose (R05644, EC 2.7.7.70). Catalysed by D-beta-D-heptose 7-phosphate kinase / D-beta-D-heptose 1-phosphate adenosyltransferase: rfaE1.
Step 5: ADP-D-glycero-beta-D-manno-heptose <=> ADP-L-glycero-beta-D-manno-heptose (R05176, EC 5.1.3.20). Catalysed by ADP-L-glycero-D-manno-heptose 6-epimerase: rfaD (E0H22_09495).

Reaction sequence 72 (genes listed for only part of it)
Step 1: L-Histidine <=> Urocanate. L-Histidine <=> Urocanate + Ammonia (R01168, EC 4.3.1.3). Catalysed by histidine ammonia-lyase: hutH (E0H22_02220).
Step 2: Urocanate <=> 4-Imidazolone-5-propanoate. 4-Imidazolone-5-propanoate <=> Urocanate + H2O (R02914, EC 4.2.1.49). Catalysed by urocanate hydratase: E0H22_23745.
Step 3: 4-Imidazolone-5-propanoate <=> N-Formimino-L-glutamate. 4-Imidazolone-5-propanoate + H2O <=> N-Formimino-L-glutamate (R02288, EC 3.5.2.7). Catalysed by imidazolonepropionase: E0H22_23740.
Step 4: N-Formimino-L-glutamate <=> N-Formyl-L-glutamate. N-Formimino-L-glutamate + H2O <=> N-Formyl-L-glutamate + Ammonia (R02286, EC 3.5.3.13). Catalysed by formimidoylglutamate deiminase: E0H22_23735.
Step 5: N-Formyl-L-glutamate <=> L-Glutamate. Reaction R00525. No gene is listed for this step.

Reaction sequence 73 (genes listed for only part of it)
Step 1: L-Aspartate <=> Iminoaspartate. L-Aspartate + NAD+ <=> Iminoaspartate + NADH + H+ (R07410, EC 1.4.1.21). Catalysed by aspartate dehydrogenase: E0H22_17060. Alternatively: L-Aspartate + NADP+ <=> Iminoaspartate + NADPH + H+ (R07407, EC 1.4.1.21). Catalysed by aspartate dehydrogenase: E0H22_17060.
Step 2: Iminoaspartate <=> Quinolinate. Reaction R04292. No gene is listed for this step.
Step 3: Quinolinate <=> Nicotinate D-ribonucleotide. Reaction R03348. No gene is listed for this step.
Step 4: Nicotinate D-ribonucleotide <=> Deamino-NAD+. ATP + Nicotinate D-ribonucleotide <=> Diphosphate + Deamino-NAD+ (R03005, EC 2.7.7.18). Catalysed by nicotinate-nucleotide adenylyltransferase: E0H22_01025.
Step 5: Deamino-NAD+ <=> NAD+. ATP + Deamino-NAD+ + Ammonia <=> AMP + Diphosphate + NAD+ (R00189, EC 6.3.1.5). Catalysed by NAD+ synthase: E0H22_11115.

Reaction sequence 74
Step 1: L-Valine <=> 3-Methyl-2-oxobutanoic acid. Reaction R01214 (E0H22_06765, E0H22_06895), as in step 5 of reaction sequence 6.
Step 2: 3-Methyl-2-oxobutanoic acid <=> 2-Dehydropantoate. 5,10-Methylenetetrahydrofolate + 3-Methyl-2-oxobutanoic acid + H2O <=> Tetrahydrofolate + 2-Dehydropantoate (R01226, EC 2.1.2.11). Catalysed by 3-methyl-2-oxobutanoate hydroxymethyltransferase: panB (E0H22_12025).

This pathway is Metabolic pathways - Rhodopseudomonas boonkerdii.
KEGG pathway rbk01100
